Pathway: Ribosome biogenesis in eukaryotes - Serratia sp. FS14
KEGG pathway serf03008
Organism: Serratia sp. FS14 (Prokaryotes > Bacteria > Enterobacteria > Serratia)
Projected from a reference pathway through KEGG orthologs, so not all of it need apply to this organism.
Class: Genetic Information Processing > Translation

[Genes]
- rnc (L085_09775): ribonuclease III [K03685; EC 3.1.26.3]
- L085_02260: oligoribonuclease [K13288; EC 3.1.-.-]
- L085_21625: hypothetical protein [K07178; EC 2.7.11.1]
